One subsystem of bg11-EX_photon_e:478.046-treatment_9h_43.5Context_Model (extrevaro/e-merlin), a genome-scale metabolic model of an organism or community that the file does not name: 25 reactions and 7 genes.
The model file names no subsystems; reactions are grouped by the subsystem or pathway that their identifiers have in BiGG, VMH, KEGG or MetaCyc, so a group may be only a fragment of its pathway.

- H+ + Nicotinamide adenine dinucleotide - reduced + Dihydroxyacetone phosphate <=> Nicotinamide adenine dinucleotide + Glycerol 3-phosphate in the cytosol. Glycerol 3 phosphate dehydrogenase  NAD (EC 1.1.1.8, 1.1.1.94), encoded by SGL_RS04330.
- Palmitoyl-ACP (n-C16:0ACP) + Glycerol 3-phosphate => Acyl carrier protein + 1-hexadecanoyl-sn-glycerol 3-phosphate in the cytosol. Glycerol-3-phosphate acyltransferase (C16:0) (EC 2.3.1.15), encoded by SGL_RS04070 or SGL_RS09225.
- Palmitoyl-ACP (n-C16:0ACP) + 1-hexadecanoyl-sn-glycerol 3-phosphate => Acyl carrier protein + 1,2-dihexadecanoyl-sn-glycerol 3-phosphate in the cytosol. 1-hexadecanoyl-sn-glycerol 3-phosphate O-acyltransferase (n-C16:0) (EC 2.3.1.51), encoded by SGL_RS12400.
- H+ + 1,2-dihexadecanoyl-sn-glycerol 3-phosphate + CTP C9H12N3O14P3 => Diphosphate + CDP-1,2-dihexadecanoylglycerol in the cytosol. CDP-diacylglycerol synthetase (n-C16:0) (EC 2.7.7.41), encoded by SGL_RS07110.
- CDP-1,2-dihexadecanoylglycerol + Glycerol 3-phosphate => H+ + CMP C9H12N3O8P + Phosphatidylglycerophosphate (dihexadecanoyl, n-C16:0) in the cytosol. Phosphatidylglycerol synthase (n-C16:0) (EC 2.7.8.5), encoded by SGL_RS11680.
- H2O + Phosphatidylglycerophosphate (dihexadecanoyl, n-C16:0) => Phosphate + Phosphatidylglycerol (dihexadecanoyl, n-C16:0) in the cytosol. Phosphatidylglycerol phosphate phosphatase (n-C16:0) (EC 3.1.3.27), no gene assigned.
- H2O + 1,2-dihexadecanoyl-sn-glycerol 3-phosphate => Phosphate + 1,2-Diacyl-sn-glycerol (dihexadecanoyl, n-C16:0) in the cytosol. Phosphatidate phosphatase (n-C16:0) (EC 3.1.3.4), encoded by SGL_RS14980.
- Cis-hexadec-9-enoyl-[acyl-carrier protein] (n-C16:1) + Glycerol 3-phosphate => Acyl carrier protein + 1-hexadec-9-enoyl-sn-glycerol 3-phosphate in the cytosol. Glycerol-3-phosphate acyltransferase (C16:1) (EC 2.3.1.15), encoded by SGL_RS04070 or SGL_RS09225.
- Cis-hexadec-9-enoyl-[acyl-carrier protein] (n-C16:1) + 1-hexadec-9-enoyl-sn-glycerol 3-phosphate => Acyl carrier protein + 1,2-dihexadec-9-enoyl-sn-glycerol 3-phosphate in the cytosol. 1-hexadec-7-enoyl-sn-glycerol 3-phosphate O-acyltransferase (n-C16:1) (EC 2.3.1.51), encoded by SGL_RS12400.
- H+ + 1,2-dihexadec-9-enoyl-sn-glycerol 3-phosphate + CTP C9H12N3O14P3 => Diphosphate + CDP-1,2-dihexadec-9-enoylglycerol in the cytosol. CDP-diacylglycerol synthetase (n-C16:1) (EC 2.7.7.41), encoded by SGL_RS07110.
- CDP-1,2-dihexadec-9-enoylglycerol + Glycerol 3-phosphate => H+ + CMP C9H12N3O8P + Phosphatidylglycerophosphate (dihexadec-9-enoyl, n-C16:1) in the cytosol. Phosphatidylglycerol synthase (n-C16:1) (EC 2.7.8.5), encoded by SGL_RS11680.
- H2O + Phosphatidylglycerophosphate (dihexadec-9-enoyl, n-C16:1) => Phosphate + Phosphatidylglycerol (dihexadec-9-enoyl, n-C16:1) in the cytosol. Phosphatidylglycerol phosphate phosphatase (n-C16:1) (EC 3.1.3.27), no gene assigned.
- H2O + 1,2-dihexadec-9-enoyl-sn-glycerol 3-phosphate => Phosphate + 1,2-Diacyl-sn-glycerol (dihexadec-9-enoyl, n-C16:1) in the cytosol. Phosphatidate phosphatase (n-C16:1), encoded by SGL_RS14980.
- Octadecanoyl-ACP (n-C18:0ACP) + Glycerol 3-phosphate => Acyl carrier protein + 1-octadecanoyl-sn-glycerol 3-phosphate in the cytosol. Glycerol-3-phosphate acyltransferase (C18:0) (EC 2.3.1.15), encoded by SGL_RS04070 or SGL_RS09225.
- 1-octadecanoyl-sn-glycerol 3-phosphate + Octadecanoyl-ACP (n-C18:0ACP) => Acyl carrier protein + 1,2-dioctadecanoyl-sn-glycerol 3-phosphate in the cytosol. 1-octadecanoyl-sn-glycerol 3-phosphate O-acyltransferase (n-C18:0) (EC 2.3.1.51), encoded by SGL_RS12400.
- H+ + 1,2-dioctadecanoyl-sn-glycerol 3-phosphate + CTP C9H12N3O14P3 => Diphosphate + CDP-1,2-dioctadecanoylglycerol in the cytosol. CDP-diacylglycerol synthetase (n-C18:0) (EC 2.7.7.41), encoded by SGL_RS07110.
- CDP-1,2-dioctadecanoylglycerol + Glycerol 3-phosphate => H+ + CMP C9H12N3O8P + Phosphatidylglycerophosphate (dioctadecanoyl, n-C18:0) in the cytosol. Phosphatidylglycerol synthase (n-C18:0) (EC 2.7.8.5), encoded by SGL_RS11680.
- H2O + Phosphatidylglycerophosphate (dioctadecanoyl, n-C18:0) => Phosphate + Phosphatidylglycerol (dioctadecanoyl, n-C18:0) in the cytosol. Phosphatidylglycerol phosphate phosphatase (n-C18:0) (EC 3.1.3.27), no gene assigned.
- H2O + 1,2-dioctadecanoyl-sn-glycerol 3-phosphate => Phosphate + 1,2-Diacyl-sn-glycerol (dioctadecanoyl, n-C18:0) in the cytosol. Phosphatidate phosphatase (n-C18:0), encoded by SGL_RS14980.
- Cis-octadec-11-enoyl-[acyl-carrier protein] (n-C18:1) + Glycerol 3-phosphate => Acyl carrier protein + 1-octadec-11-enoyl-sn-glycerol 3-phosphate in the cytosol. Glycerol-3-phosphate acyltransferase (C18:1) (EC 2.3.1.15), encoded by SGL_RS04070 or SGL_RS09225.
- 1-octadec-11-enoyl-sn-glycerol 3-phosphate + Cis-octadec-11-enoyl-[acyl-carrier protein] (n-C18:1) => Acyl carrier protein + 1,2-dioctadec-11-enoyl-sn-glycerol 3-phosphate in the cytosol. 1-octadec-7-enoyl-sn-glycerol 3-phosphate O-acyltransferase (n-C18:1) (EC 2.3.1.51), encoded by SGL_RS12400.
- H+ + 1,2-dioctadec-11-enoyl-sn-glycerol 3-phosphate + CTP C9H12N3O14P3 => Diphosphate + CDP-1,2-dioctadec-11-enoylglycerol in the cytosol. CDP-diacylglycerol synthetase (n-C18:1) (EC 2.7.7.41), encoded by SGL_RS07110.
- CDP-1,2-dioctadec-11-enoylglycerol + Glycerol 3-phosphate => H+ + CMP C9H12N3O8P + Phosphatidylglycerophosphate (dioctadec-11-enoyl, n-C18:1) in the cytosol. Phosphatidylglycerol synthase (n-C18:1) (EC 2.7.8.5), encoded by SGL_RS11680.
- H2O + Phosphatidylglycerophosphate (dioctadec-11-enoyl, n-C18:1) => Phosphate + Phosphatidylglycerol (dioctadec-11-enoyl, n-C18:1) in the cytosol. Phosphatidylglycerol phosphate phosphatase (n-C18:1) (EC 3.1.3.27), no gene assigned.
- H2O + 1,2-dioctadec-11-enoyl-sn-glycerol 3-phosphate => Phosphate + 1,2-Diacyl-sn-glycerol (dioctadec-11-enoyl, n-C18:1) in the cytosol. Phosphatidate phosphatase (n-C18:1), encoded by SGL_RS14980.

Genes: SGL_RS12400, SGL_RS04070, SGL_RS09225, SGL_RS07110, SGL_RS04330, SGL_RS14980, SGL_RS11680

Subsystem: Glycerophospholipid metabolism